bin_38 (hariszaf/microbetag): Reactions with no subsystem
Organism: an organism or community that the file does not name
216 reactions and 11 genes.

1. Aryl alcohol dehydrogenase
   NADH + Phenylacetaldehyde ⇌ NAD+ + Phenylethyl alcohol  (cytosol)
   Genes: bin_38_peg_1495

2. Acyl-CoA dehydrogenase (decanoyl-CoA), EC 1.3.99.3
   Decanoyl-CoA (n-C10:0CoA) + NAD+ → Trans-Dec-2-enoyl-CoA + H+ + NADH  (cytosol)
   Genes: bin_38_peg_781
   MetaNetX MNXR95311

3. Acyl-CoA dehydrogenase (dodecanoyl-CoA)
   Dodecanoyl-CoA (n-C12:0CoA) + NAD+ → Trans-Dodec-2-enoyl-CoA + H+ + NADH  (cytosol)
   Genes: bin_38_peg_781
   Rhea 45408, 45409; MetaNetX MNXR95313

4. Phosphoadenylyl selenate reductase  thioredoxin
   3'-Phosphoadenylylselenate + Reduced thioredoxin → 2 H+ + Adenosine 3',5'-bisphosphate + Selenite + Oxidized thioredoxin  (cytosol)
   Genes: bin_38_peg_1920 or bin_38_peg_2524 or bin_38_peg_962

5. Catalase  periplasm
   2 Hydrogen peroxide → 2 H2O + O2  (periplasm)
   Genes: bin_38_peg_1094

6. Cysteine lyase (nadph)
   L-Cysteine + H+ + NADPH → L-Alanine + Hydrogen sulfide + NADP+  (cytosol)
   Genes: bin_38_peg_2539
   MetaNetX MNXR97005

7. Biomass reaction
   0.000223 10-Formyltetrahydrofolate + 0.513689 L-Alanine + 0.000223 S-Adenosyl-L-methionine + 0.295792 L-Arginine + 0.241055 L-Asparagine + 0.241055 L-Aspartate + 54.1248 ATP + 0.005205 Calcium + 0.005205 Chloride + 0.000576 CoA + 0.0001 Co2+ + 0.133508 CTP + 0.000709 Copper + 0.09158 L-Cysteine + 0.026166 DATP + 0.027017 DCTP + 0.027017 DGTP + 0.026166 DTTP + 0.000223 FAD + 0.006715 Fe2+ + 0.007808 Iron (Fe3+) + 0.26316 L-Glutamine + 0.26316 L-Glutamate + 0.612638 Glycine + 0.215096 GTP + 48.6015 H2O + 0.094738 L-Histidine + 0.290529 L-Isoleucine + 0.195193 Potassium + 0.450531 L-Leucine + 0.343161 L-Lysine + 0.153686 L-Methionine + 0.008675 Magnesium + 0.000223 5,10-Methylenetetrahydrofolate + 0.000691 Manganese + 0.0001 Menaquinol 8 + 0.001831 NAD+ + 0.000447 NADP+ + 0.185265 L-Phenylalanine + 0.221055 L-Proline + 0.000223 Pyridoxal 5'-phosphate + 0.000223 Riboflavin C17H20N4O6 + 0.215792 L-Serine + 0.004338 Sulfate + 0.000223 5,6,7,8-Tetrahydrofolate + 0.000223 Thiamine diphosphate + 0.253687 L-Threonine + 0.056843 L-Tryptophan + 0.137896 L-Tyrosine + 0.1 Undecaprenyl-diphospho-N-acetylmuramoyl-(N-acetylglucosamine)-L-ala-D-glu-meso-2,6-diaminopimeloyl-D-ala-D-ala + 0.144104 UTP + 0.423162 L-Valine + 0.000341 Zinc → 53.95 ADP + 53.95 H+ + 53.9457 Phosphate + 0.773903 Diphosphate  (cytosol)

8. Dihydromonapterin reductase
   Dihydromonapterin + H+ + NADH → NAD+ + Tetrahydromonapterin  (cytosol)

9. Glutaredoxin reductase, EC 1.8.4.2
   Glutaredoxin (oxidized) + 2 Reduced glutathione → Glutaredoxin (reduced) + Oxidized glutathione  (cytosol)
   Genes: bin_38_peg_247
   MetaNetX MNXR100431

10. 2C-methyl-D-erythritol 2,4 cyclodiphosphate dehydratase (FRDX)
   2-C-methyl-D-erythritol 2,4-cyclodiphosphate + 2 Reduced ferredoxin + H+ → 2 Oxidized ferredoxin + 1-hydroxy-2-methyl-2-(E)-butenyl 4-diphosphate + H2O  (cytosol)
   Genes: bin_38_peg_2284

11. NADH peroxidase, EC 1.11.1.1
   Hydrogen peroxide + H+ + NADH → 2 H2O + NAD+  (cytosol)
   Genes: bin_38_peg_510 and bin_38_peg_511
   Rhea 18509, 18510; KEGG R00090; MetaNetX MNXR101879

12. Urease
   H2O + Urea → CO2 + 2 Ammonia  (cytosol)

13. N  2 methyl 3 5 dinitrophenyl  4 methyl 3 5 dinitroaniline exchange
   N 2 methyl 3 5 dinitrophenyl 4 methyl 3 5 dinitroaniline ⇌  (extracellular space)

14. 2 Phosphoglycolate exchange
   2-Phosphoglycolate ⇌  (extracellular space)

15. N N bis 3 5 dinitrotolyl  amine exchange
   N N bis 3 5 dinitrotolyl amine ⇌  (extracellular space)

16. 3'-AMP exchange
   3 AMP ⇌  (extracellular space)

17. 3'-cmp exchange
   3 CMP ⇌  (extracellular space)

18. 3 Hydroxy 4 acetylthiobutanoic acid exchange
   3 Hydroxy 4 acetylthiobutanoic acid ⇌  (extracellular space)

19. 4-Aminobutanoate exchange
   4-Aminobutanoate ⇌  (extracellular space)

20. 4-Hydroxy-benzyl alcohol exchange
   4-Hydroxy-benzyl alcohol ⇌  (extracellular space)

21. 4 Oxopentanoate exchange
   4 Oxopentanoate ⇌  (extracellular space)

22. 6 acetylthiohexanoic acid exchange
   6 acetylthiohexanoic acid ⇌  (extracellular space)

23. L-alanine-D-glutamate exchange
   L-alanine-D-glutamate ⇌  (extracellular space)

24. L-alanine-L-glutamate exchange
   L-alanine-L-glutamate ⇌  (extracellular space)

25. R  3 Hydroxyphenylbutanoic acid exchange
   3 Hydroxyphenylbutanoic acid ⇌  (extracellular space)

26. R  3 Hydroxy 10 phenyldecanoic acid exchange
   3 Hydroxy 10 phenyldecanoic acid ⇌  (extracellular space)

27. R  3 Hydroxy 7 phenylheptanoic acid exchange
   3 Hydroxy 7 phenylheptanoic acid ⇌  (extracellular space)

28. R  3 Hydroxy 9 phenylnonanoic acid exchange
   3 Hydroxy 9 phenylnonanoic acid ⇌  (extracellular space)

29. R  3 Hydroxy 8 phenyloctanoic acid exchange
   3 Hydroxy 8 phenyloctanoic acid ⇌  (extracellular space)

30. EX_abg4_e
   4-aminobenzoate-glutamate ⇌  (extracellular space)

31. Acetate exchange
   Acetate ⇌  (extracellular space)

32. Acetaldehyde exchange
   Acetaldehyde ⇌  (extracellular space)

33. N-Acetyl-D-glucosamine exchange
   N-Acetyl-D-glucosamine ⇌  (extracellular space)

34. N-Acetyl-D-mannosamine exchange
   N-Acetyl-D-mannosamine ⇌  (extracellular space)

35. EX actn R LPAREN e RPAREN
   R Acetoin ⇌  (extracellular space)

36. Adenine exchange
   Adenine ⇌  (extracellular space)

37. Beta-Alanine exchange
   Beta-Alanine ⇌  (extracellular space)

38. Ala L asp L exchange
   Ala L asp L ⇌  (extracellular space)

39. Ala L glu L exchange
   Ala L glu L ⇌  (extracellular space)

40. EX_ala_L_thr__L_e
   Ala-L-Thr-L ⇌  (extracellular space)

41. D-Alanine exchange
   D-Alanine ⇌  (extracellular space)

42. L-Alanine exchange
   L-Alanine ⇌  (extracellular space)

43. Ala-gln exchange
   Ala-Gln ⇌  (extracellular space)

44. Ala-His exchange
   Ala-His ⇌  (extracellular space)

45. Ala-leu exchange
   Ala-Leu ⇌  (extracellular space)

46. L-alanylglycine exchange
   L-alanylglycine ⇌  (extracellular space)

47. N-Acetyl-D-glucosamine(anhydrous)N-Acetylmuramic acid exchange
   N-Acetyl-D-glucosamine(anhydrous)N-Acetylmuramic acid ⇌  (extracellular space)

48. L-Arabinose exchange
   L-Arabinose ⇌  (extracellular space)

49. 4-Hydroxy-benzyl alcohol exchange
   Arbutin 6-phosphate ⇌  (extracellular space)

50. Arbutin exchange
   Arbutin ⇌  (extracellular space)

51. L-Arginine exchange
   L-Arginine ⇌  (extracellular space)

52. L-Ascorbate exchange
   L-Ascorbate ⇌  (extracellular space)

53. L-Asparagine exchange
   L-Asparagine ⇌  (extracellular space)

54. Arsenite exchange
   Arsenite ⇌  (extracellular space)

55. Arsenate exchange
   Arsenate ⇌  (extracellular space)

56. L-Aspartate exchange
   L-Aspartate ⇌  (extracellular space)

57. Benzoate exchange
   Benzoate ⇌  (extracellular space)

58. Calcium exchange, EC 3.6.3.8
   Calcium ⇌  (extracellular space)

59. Cys-Gly exchange
   Cys Gly ⇌  (extracellular space)

60. Cholesterol exchange
   Chsterol c ⇌  (extracellular space)

61. Trans Cinnamate exchange
   Trans-Cinnamate ⇌  (extracellular space)

62. Chloride exchange
   Chloride ⇌  (extracellular space)

63. CO2 exchange
   CO2 ⇌  (extracellular space)

64. EX co LPAREN e RPAREN
   Carbon monoxide ⇌  (extracellular space)

65. EX coa LPAREN e RPAREN
   CoA ⇌  (extracellular space)

66. Co2+ exchange
   Co2+ ⇌  (extracellular space)

67. Cu2+ exchange
   Copper ⇌  (extracellular space)

68. Hydrogen cyanide exchange
   Hydrogen cyanide ⇌  (extracellular space)

69. L-Cysteine exchange
   L-Cysteine ⇌  (extracellular space)

70. Cytidine exchange
   Cytidine ⇌  (extracellular space)

71. EX_d23hb_e
   2,3-dihydroxybenzoate ⇌  (extracellular space)

72. Decanoate (n-C10:0) exchange
   Decanoate (n-C10:0) ⇌  (extracellular space)

73. Deoxycytidine exchange
   Deoxycytidine ⇌  (extracellular space)

74. Dodecanoate (n-C12:0) exchange
   Dodecanoate (n-C12:0) ⇌  (extracellular space)

75. Dextrin exchange
   Dextrin ⇌  (extracellular space)

76. Enterochelin exchange
   Enterochelin ⇌  (extracellular space)

77. Formaldehyde exchange
   Formaldehyde ⇌  (extracellular space)

78. Fe2+ exchange
   Fe2+ ⇌  (extracellular space)

79. Fe3+ exchange
   Iron (Fe3+) ⇌  (extracellular space)

80. Fe(III)dicitrate exchange
   Fe(III)dicitrate ⇌  (extracellular space)

81. 2-3-dihydroxybenzoylserine trimer-Fe-III Exchange
   2-3-dihydroxybenzoylserine trimer-Fe-III ⇌  (extracellular space)

82. Fe(III)hydroxamate exchange
   Fe(III)hydroxamate ⇌  (extracellular space)

83. Fe(III)hydoxamate, unloaded exchange
   Fe(III)hydoxamate, unloaded ⇌  (extracellular space)

84. Ferrypyoverdine  P putida KT2440 specific  exchange
   Ferrypyoverdine P putida KT2440 specific ⇌  (extracellular space)

85. Fe-enterobactin exchange
   Fe-enterobactin ⇌  (extracellular space)

86. EX fol LPAREN e RPAREN
   Folate ⇌  (extracellular space)

87. D-Fructose exchange
   D-Fructose ⇌  (extracellular space)

88. Fumarate exchange
   Fumarate ⇌  (extracellular space)

89. Sn-Glycero-3-phosphocholine exchange
   Sn-Glycero-3-phosphocholine ⇌  (extracellular space)

90. Glycerophosphoserine exchange
   Glycerophosphoserine ⇌  (extracellular space)

91. D-Galactose exchange
   D-Galactose ⇌  (extracellular space)

92. Galactitol exchange
   Galactitol ⇌  (extracellular space)

93. D-Glucosamine exchange
   D-Glucosamine ⇌  (extracellular space)

94. D-Glucose exchange
   D-Glucose ⇌  (extracellular space)

95. D-Glucuronate exchange
   D-Glucuronate ⇌  (extracellular space)

96. L-Glutamine exchange
   L-Glutamine ⇌  (extracellular space)

97. L-Glutamate exchange
   L-Glutamate ⇌  (extracellular space)

98. Gly asn L exchange
   Gly asn L ⇌  (extracellular space)

99. Gly asp L exchange
   Gly asp L ⇌  (extracellular space)

100. Gly-cys exchange
   Gly-Cys ⇌  (extracellular space)

101. Glycine exchange
   Glycine ⇌  (extracellular space)

102. EX_gly_gln_e
   Gly-Gln ⇌  (extracellular space)

103. Gly glu L exchange
   Gly glu L ⇌  (extracellular space)

104. EX_gly_leu_e
   Gly-Leu ⇌  (extracellular space)

105. Gly-met exchange
   Gly-Met ⇌  (extracellular space)

106. Gly-Phe exchange
   Gly-Phe ⇌  (extracellular space)

107. Gly pro L exchange
   Gly pro L C7H12N2O3 ⇌  (extracellular space)

108. Gly-tyr exchange
   Gly-Tyr ⇌  (extracellular space)

109. Glycine betaine exchange
   Glycine betaine ⇌  (extracellular space)

110. Glycerol 2-phosphate exchange
   Glycerol 2-phosphate ⇌  (extracellular space)

111. Glycolate exchange
   Glycolate ⇌  (extracellular space)

112. EX_glyglygln_e
   Glycine-glycine-glutamine tripeptide ⇌  (extracellular space)

113. Reduced glutathione exchange
   Reduced glutathione ⇌  (extracellular space)

114. Guanine exchange
   Guanine ⇌  (extracellular space)

115. Hydrogen peroxide exchange
   Hydrogen peroxide ⇌  (extracellular space)

116. H2O exchange
   H2O ⇌  (extracellular space)

117. Hydrogen sulfide exchange
   Hydrogen sulfide ⇌  (extracellular space)

118. H+ exchange
   H+ ⇌  (extracellular space)

119. Hexadecanoate (n-C16:0) exchange
   Hexadecanoate (n-C16:0) ⇌  (extracellular space)

120. Hexadecenoate (n-C16:1) exchange
   Hexadecenoate (n-C16:1) ⇌  (extracellular space)

121. EX_hia_e
   3-[(3aS,4S,5R,7aS)-5-hydroxy-7a-methyl-1-oxo-octahydro-1H-indene-4-carboxylate ⇌  (extracellular space)

122. L-Histidine exchange
   L-Histidine ⇌  (extracellular space)

123. Heptanoate exchange
   Heptanoate ⇌  (extracellular space)

124. Hexanoate (n-C6:0) exchange
   Hexanoate (n-C6:0) ⇌  (extracellular space)

125. Indole 3 acetaldehyde exchange
   Indole 3 acetaldehyde ⇌  (extracellular space)

126. L-Isoleucine exchange
   L-Isoleucine ⇌  (extracellular space)

127. EX ind3ac LPAREN e RPAREN
   Indole 3 acetate ⇌  (extracellular space)

128. Indole exchange
   Indole ⇌  (extracellular space)

129. K+ exchange
   Potassium ⇌  (extracellular space)

130. D-lactate exchange
   D-Lactate ⇌  (extracellular space)

131. L-Lactate exchange
   L-Lactate ⇌  (extracellular space)

132. Lactose exchange
   Lactose ⇌  (extracellular space)

133. L-Leucine exchange
   L-Leucine ⇌  (extracellular space)

134. Linoleic acid (all cis C18:2) exchange
   Linoleic acid (all cis C18:2) n-6 ⇌  (extracellular space)

135. L-Lysine exchange
   L-Lysine ⇌  (extracellular space)

136. EX_lysglugly_e
   Lysine-glutamine-glycine tripeptide ⇌  (extracellular space)

137. EX m xyl LPAREN e RPAREN
   M-Xylene ⇌  (extracellular space)

138. L-Malate exchange
   L-Malate ⇌  (extracellular space)

139. Maltose exchange
   Maltose ⇌  (extracellular space)

140. EX malthp LPAREN e RPAREN
   Maltoheptaose ⇌  (extracellular space)

141. D-Mannose exchange
   D-Mannose ⇌  (extracellular space)

142. Mannotetraose exchange
   Mannotetraose ⇌  (extracellular space)

143. Melibiose exchange
   Melibiose ⇌  (extracellular space)

144. Methanol exchange
   Methanol ⇌  (extracellular space)

145. Met L ala L exchange
   Met L ala L C8H16N2O3S ⇌  (extracellular space)

146. D-Methionine exchange
   D-Methionine ⇌  (extracellular space)

147. L-Methionine exchange
   L-Methionine ⇌  (extracellular space)

148. L methionine R oxide exchange
   L methionine R oxide ⇌  (extracellular space)

149. L Methionine S oxide exchange
   L Methionine S oxide ⇌  (extracellular space)

150. Mg exchange
   Magnesium ⇌  (extracellular space)

151. Mn2+ exchange
   Manganese ⇌  (extracellular space)

152. D-Mannitol exchange
   D-Mannitol ⇌  (extracellular space)

153. Molybdate exchange
   Molybdate ⇌  (extracellular space)

154. Ammonia exchange
   Ammonium ⇌  (extracellular space)

155. NMN exchange
   NMN ⇌  (extracellular space)

156. Nitrate exchange
   Nitrate ⇌  (extracellular space)

157. Nonanoate exchange
   Nonanoate ⇌  (extracellular space)

158. O2 exchange
   O2 ⇌  (extracellular space)

159. Octadecanoate (n-C18:0) exchange
   Octadecanoate (n-C18:0) ⇌  (extracellular space)

160. Octadecenoate (n-C18:1) exchange
   Octadecenoate (n-C18:1) ⇌  (extracellular space)

161. Octanoate (n-C8:0) exchange
   Octanoate (n-C8:0) ⇌  (extracellular space)

162. Ornithine exchange
   Ornithine ⇌  (extracellular space)

163. EX p xyl LPAREN e RPAREN
   P-methyltoluene ⇌  (extracellular space)

164. Phenylacetic acid exchange
   Phenylacetic acid ⇌  (extracellular space)

165. Phenylacetaldehyde exchange
   Phenylacetaldehyde ⇌  (extracellular space)

166. Phenethylamine exchange
   Phenethylamine ⇌  (extracellular space)

167. L-Phenylalanine exchange
   L-Phenylalanine ⇌  (extracellular space)

168. 10 Phenyldecanoic acid exchange
   10 Phenyldecanoic acid ⇌  (extracellular space)

169. 7 Phenylheptanoic acid exchange
   7 Phenylheptanoic acid ⇌  (extracellular space)

170. 6 Phenylhexanoic acid exchange
   6 Phenylhexanoic acid ⇌  (extracellular space)

171. Protoheme exchange
   Protoheme ⇌  (extracellular space)

172. 9 Phenylnonanoic acid exchange
   9 Phenylnonanoic acid ⇌  (extracellular space)

173. 8 Phenyloctanoic acid exchange
   8 Phenyloctanoic acid ⇌  (extracellular space)

174. 5 phenylvaleric acid exchange
   5 phenylvaleric acid ⇌  (extracellular space)

175. Phosphate exchange
   Phosphate ⇌  (extracellular space)

176. L-Proline exchange
   L-Proline ⇌  (extracellular space)

177. Pentanoate exchange
   Pentanoate ⇌  (extracellular space)

178. Putrescine exchange
   Putrescine ⇌  (extracellular space)

179. Petroselaidic acid exchange
   Petroselaidic acid ⇌  (extracellular space)

180. Pyridoxamine exchange
   Pyridoxamine ⇌  (extracellular space)

181. Pyridoxine exchange
   Pyridoxine ⇌  (extracellular space)

182. Pyoverdine  P putida specific  exchange
   Pyoverdine P putida specific ⇌  (extracellular space)

183. D-Ribose exchange
   D-Ribose ⇌  (extracellular space)

184. N-Ribosylnicotinamide Exchange
   N Ribosylnicotinamide ⇌  (extracellular space)

185. EX s LPAREN e RPAREN
   Sulfur ⇌  (extracellular space)

186. Salmochelin S4 exchange
   Salmochelin-S4 ⇌  (extracellular space)

187. Salmochelin S4 Fe III exchange
   Salmochelin-S4-Fe-III ⇌  (extracellular space)

188. D-Sorbitol exchange
   D-Sorbitol ⇌  (extracellular space)

189. Selenate exchange
   Selenate ⇌  (extracellular space)

190. L-Serine exchange
   L-Serine ⇌  (extracellular space)

191. EX_serglugly_e
   Serine-glutamine-glycine tripeptide ⇌  (extracellular space)

192. Shikimate exchange
   Shikimate ⇌  (extracellular space)

193. Selenite exchange
   Selenite ⇌  (extracellular space)

194. Sulfite exchange
   Sulfite ⇌  (extracellular space)

195. Sulfate exchange
   Sulfate ⇌  (extracellular space)

196. Sucrose exchange
   Sucrose ⇌  (extracellular space)

197. D-tartrate exchange
   D-tartrate ⇌  (extracellular space)

198. Thiocyanate exchange
   Thiocyanate ⇌  (extracellular space)

199. Tetrathionate exchange
   Tetrathionate ⇌  (extracellular space)

200. L-Threonine exchange
   L-Threonine ⇌  (extracellular space)

201. Thymine exchange
   Thymine ⇌  (extracellular space)

202. Thymidine exchange
   Thymidine ⇌  (extracellular space)

203. 2 4 6 Trinitrotoluene exchange
   2 4 6 Trinitrotoluene ⇌  (extracellular space)

204. EX tol LPAREN e RPAREN
   Toluene ⇌  (extracellular space)

205. Trehalose exchange
   Trehalose ⇌  (extracellular space)

206. L-Tryptophan exchange
   L-Tryptophan ⇌  (extracellular space)

207. Thiosulfate exchange
   Thiosulfate ⇌  (extracellular space)

208. Tetradecanoate (n-C14:0) exchange
   Tetradecanoate (n-C14:0) ⇌  (extracellular space)

209. Tetradecenoate (n-C14:1) exchange
   Tetradecenoate (n-C14:1) ⇌  (extracellular space)

210. D Tyrosine exchange
   D Tyrosine ⇌  (extracellular space)

211. L-Tyrosine exchange
   L-Tyrosine ⇌  (extracellular space)

212. Uracil exchange
   Uracil ⇌  (extracellular space)

213. Uridine exchange
   Uridine ⇌  (extracellular space)

214. Vaccenic acid exchange
   Vaccenic acid ⇌  (extracellular space)

215. L-Valine exchange
   L-Valine ⇌  (extracellular space)

216. Zinc exchange
   Zinc ⇌  (extracellular space)